One subsystem of Eramosum.tcds.top3.gramPosN.cim8.manual (NoraBeier/cAAMsGEMs_of_SIHUMIx), a genome-scale metabolic model of an organism or community that the file does not name: 22 reactions and 32 genes.
The model file names no subsystems; reactions are grouped by the subsystem or pathway that their identifiers have in BiGG, VMH, KEGG or MetaCyc, so a group may be only a fragment of its pathway.

1. 6-phospho-beta-glucosidase, EC 3.2.1.86
   H2O + Salicin 6-phosphate <-> D-Glucose 6-phosphate + 2 Hydroxymethyl phenol  (cytosol)
   Genes: lcl_CP036346_1_prot_QMW75702_1_2660
   MetaNetX MNXR95104

2. Glucose-6-phosphate phosphatase, EC 3.1.3.58, 3.1.3.9
   D-Glucose 6-phosphate + H2O -> D-Glucose + Phosphate  (cytosol)
   Genes: lcl_CP036346_1_prot_QMW74040_1_942 or lcl_CP036346_1_prot_QMW74248_1_1160 or lcl_CP036346_1_prot_QMW75942_1_2909
   Rhea 16689, 16690; KEGG R00303; MetaNetX MNXR99912

3. Aldose 1-epimerase (glucose)
   D-Glucose (glc__bD_c) <-> D-Glucose (glc__D_c)  (cytosol)
   Genes: lcl_CP036346_1_prot_QMW74108_1_1013
   MetaNetX MNXR138465

4. Hexokinase (D-glucose:ATP), EC 2.7.1.1, 2.7.1.2
   ATP + D-Glucose -> ADP + D-Glucose 6-phosphate + H+  (cytosol)
   Genes: lcl_CP036346_1_prot_QMW74110_1_1015 or lcl_CP036346_1_prot_QMW74282_1_1195 or lcl_CP036346_1_prot_QMW74415_1_1332 or lcl_CP036346_1_prot_QMW74765_1_1702
   Rhea 17825, 17826; KEGG R00299; MetaNetX MNXR100612

5. Glucose-6-phosphate isomerase, EC 5.3.1.9
   D-Glucose 6-phosphate <-> D-Fructose 6-phosphate  (cytosol)
   Genes: lcl_CP036346_1_prot_QMW74375_1_1292
   MetaNetX MNXR102535

6. Glucose 6 phosphate isomerase, EC 5.3.1.9
   Beta D glucose 6 phosphate <-> D-Fructose 6-phosphate  (cytosol)
   Genes: lcl_CP036346_1_prot_QMW74375_1_1292
   KEGG R03321; MetaNetX MNXR99910

7. Phosphofructokinase, EC 2.7.1.11
   ATP + D-Fructose 6-phosphate -> ADP + D-Fructose 1,6-bisphosphate + H+  (cytosol)
   Genes: lcl_CP036346_1_prot_QMW74003_1_902 or lcl_CP036346_1_prot_QMW74080_1_984 or lcl_CP036346_1_prot_QMW74178_1_1085 or lcl_CP036346_1_prot_QMW74440_1_1357
   Rhea 16109, 16110; MetaNetX MNXR102507

8. Fructose-bisphosphate aldolase, EC 4.1.2.13
   D-Fructose 1,6-bisphosphate <-> Dihydroxyacetone phosphate + Glyceraldehyde 3-phosphate  (cytosol)
   Genes: lcl_CP036346_1_prot_QMW73467_1_340 or lcl_CP036346_1_prot_QMW73988_1_885
   Rhea 14729, 14730; KEGG R01068; MetaNetX MNXR99459

9. Triose-phosphate isomerase, EC 5.3.1.1
   Dihydroxyacetone phosphate <-> Glyceraldehyde 3-phosphate  (cytosol)
   Genes: lcl_CP036346_1_prot_QMW75782_1_2741
   Rhea 18585, 18586; KEGG R01015; MetaNetX MNXR104918

10. Glyceraldehyde-3-phosphate dehydrogenase, EC 1.2.1.12, 1.2.1.59
   Glyceraldehyde 3-phosphate + NAD+ + Phosphate <-> 3-Phospho-D-glyceroyl phosphate + H+ + NADH  (cytosol)
   Genes: lcl_CP036346_1_prot_QMW73595_1_471
   Rhea 10300, 10301; KEGG R01061; MetaNetX MNXR100040

11. Glyceraldehyde-3-phosphate dehydrogenase (NAD(P)+) (phosphorylating), EC 1.2.1.13, 1.2.1.59
   3-Phospho-D-glyceroyl phosphate + H+ + NADPH -> Glyceraldehyde 3-phosphate + NADP+ + Phosphate  (cytosol)
   Genes: lcl_CP036346_1_prot_QMW73595_1_471
   Rhea 10296, 10297; KEGG R01063; MetaNetX MNXR100041

12. Phosphoglycerate kinase, EC 2.7.2.3
   3-Phospho-D-glycerate + ATP <-> 3-Phospho-D-glyceroyl phosphate + ADP  (cytosol)
   Genes: lcl_CP036346_1_prot_QMW75783_1_2742
   Rhea 14801, 14802; KEGG R01512; MetaNetX MNXR102538

13. Fructose-bisphosphatase, EC 3.1.3.11
   D-Fructose 1,6-bisphosphate + H2O -> D-Fructose 6-phosphate + Phosphate  (cytosol)
   Genes: lcl_CP036346_1_prot_QMW75299_1_2248
   Rhea 11064, 11065; MetaNetX MNXR99465

14. Glucose-6-phosphateisomerase,glycosome
   Alpha-D-glucose 6 phosphate <-> D-Fructose 6-phosphate  (cytosol)
   Genes: lcl_CP036346_1_prot_QMW74375_1_1292

15. Alcohol dehydrogenase (ethanol, NADP), EC 1.1.1.1, 1.1.1.184, 1.1.1.2, 1.1.1.21, 1.1.1.71
   Ethanol + NADP+ <-> Acetaldehyde + H+ + NADPH  (cytosol)
   KEGG R00746; MetaNetX MNXR95726

16. Enolase, EC 4.2.1.11
   D-Glycerate 2-phosphate <-> H2O + Phosphoenolpyruvate  (cytosol)
   Genes: lcl_CP036346_1_prot_QMW74463_1_1382 or lcl_CP036346_1_prot_QMW74731_1_1666
   Rhea 10164, 10165; KEGG R00658; MetaNetX MNXR97932

17. Pyruvate kinase, EC 2.7.1.40
   ADP + H+ + Phosphoenolpyruvate -> ATP + Pyruvate  (cytosol)
   Genes: lcl_CP036346_1_prot_QMW74081_1_985 or lcl_CP036346_1_prot_QMW74116_1_1021
   Rhea 18157, 18158; KEGG R00200; MetaNetX MNXR103371

18. Pyruvate-ferredoxin oxidoreductase, EC 1.2.7.1, 1.2.7.11
   CoA + 2 Oxidized ferredoxin + Pyruvate + Hydrogen -> Acetyl-CoA + CO2 + 2 Reduced ferredoxin + 3 H+  (cytosol)
   Genes: lcl_CP036346_1_prot_QMW74353_1_1269
   KEGG R01196; MetaNetX MNXR103066

19. Glucose-1-phosphatase, EC 3.1.3.10
   D-Glucose 1-phosphate + H2O -> D-Glucose + Phosphate  (cytosol)
   Genes: lcl_CP036346_1_prot_QMW75299_1_2248 or lcl_CP036346_1_prot_QMW75942_1_2909
   Rhea 19933, 19934; KEGG R00304; MetaNetX MNXR99844

20. Glucose-1-phosphate adenylyltransferase, EC 2.7.7.27
   ATP + D-Glucose 1-phosphate + H+ -> ADPglucose + Diphosphate  (cytosol)
   Genes: lcl_CP036346_1_prot_QMW75652_1_2610
   Rhea 12120, 12121; KEGG R00948; MetaNetX MNXR100243

21. Glucokinase/hexokinase (glc-A)
   ATP + Alpha D-glucose -> ADP + Alpha-D-glucose 6 phosphate + H+  (cytosol)
   Genes: lcl_CP036346_1_prot_QMW74282_1_1195

22. Phosphoglycerate mutase, EC 5.4.2.1, 5.4.2.11, 5.4.2.12
   D-Glycerate 2-phosphate <-> 3-Phospho-D-glycerate  (cytosol)
   Genes: lcl_CP036346_1_prot_QMW73730_1_611 or lcl_CP036346_1_prot_QMW73999_1_898 or lcl_CP036346_1_prot_QMW74235_1_1146 or lcl_CP036346_1_prot_QMW74786_1_1723 or lcl_CP036346_1_prot_QMW74958_1_1899 or lcl_CP036346_1_prot_QMW75920_1_2883
   Rhea 15901, 15902; KEGG R01518; MetaNetX MNXR102547

Genes: lcl_CP036346_1_prot_QMW75702_1_2660, lcl_CP036346_1_prot_QMW74463_1_1382, lcl_CP036346_1_prot_QMW74731_1_1666, lcl_CP036346_1_prot_QMW73467_1_340, lcl_CP036346_1_prot_QMW73988_1_885, lcl_CP036346_1_prot_QMW75299_1_2248, lcl_CP036346_1_prot_QMW75942_1_2909, lcl_CP036346_1_prot_QMW74375_1_1292, lcl_CP036346_1_prot_QMW74040_1_942, lcl_CP036346_1_prot_QMW74248_1_1160, lcl_CP036346_1_prot_QMW74108_1_1013, lcl_CP036346_1_prot_QMW73595_1_471, lcl_CP036346_1_prot_QMW75652_1_2610, lcl_CP036346_1_prot_QMW74282_1_1195, lcl_CP036346_1_prot_QMW74110_1_1015, lcl_CP036346_1_prot_QMW74415_1_1332, lcl_CP036346_1_prot_QMW74765_1_1702, lcl_CP036346_1_prot_QMW74003_1_902, lcl_CP036346_1_prot_QMW74080_1_984, lcl_CP036346_1_prot_QMW74178_1_1085, lcl_CP036346_1_prot_QMW74440_1_1357, lcl_CP036346_1_prot_QMW75783_1_2742, lcl_CP036346_1_prot_QMW73730_1_611, lcl_CP036346_1_prot_QMW73999_1_898, lcl_CP036346_1_prot_QMW74235_1_1146, lcl_CP036346_1_prot_QMW74786_1_1723, lcl_CP036346_1_prot_QMW74958_1_1899, lcl_CP036346_1_prot_QMW75920_1_2883, lcl_CP036346_1_prot_QMW74353_1_1269, lcl_CP036346_1_prot_QMW74081_1_985, lcl_CP036346_1_prot_QMW74116_1_1021, lcl_CP036346_1_prot_QMW75782_1_2741

Subsystem: Glycolysis / Gluconeogenesis